Genome-scale model of Yarrowia lipolytica W29 (Ampholyt/ppa-yli-comparison): Fructose and mannose metabolism
Organism: Yarrowia lipolytica
12 reactions and 11 genes.

reaction | equation | compartment | EC | gene rule | PMID
R256: D-fructose 1-phosphate D-glyceraldehyde-3-phosphate-lyase | D-fructose 1-phosphate_C6H13O9P ⇌ D-glyceraldehyde_C3H6O3 + dihydroxyacetone phosphate_C3H5O6P | cytosol | 4.1.2.13 | COBRAProtein267 [YALI1E30886g] | -
R257: D-sorbitol dehydrogenase (D-fructose producing) | NAD_C21H27N7O14P2 + D-glucitol_C6H14O6 → H+_p+1 + NADH_C21H29N7O14P2 + D-fructose_C6H12O6 | cytosol | 1.1.1.14 | COBRAProtein140 [YALI1E15452g] | -
R540: mannose-1-phosphate guanylyltransferase | H+_p+1 + GTP_C10H16N5O14P3 + D-mannose 1-phosphate_C6H13O9P → diphosphate_H4O7P2 + GDP-alpha-D-mannose_C16H23N5O16P2 | cytosol | 2.7.7.13 | COBRAProtein485 [YALI1C08702g] or COBRAProtein486 [YALI1E18171g] | -
R1893: mannitol dehydrogenase | NADP(+)_C21H28N7O17P3 + D-mannitol ⇌ H+_p+1 + NADPH_C21H30N7O17P3 + D-fructose_C6H12O6 | cytosol | 1.1.1.138 | COBRAProtein951 [YALI1B21134g] | -
R386: hexokinase (D-fructose:ATP) | ATP_C10H16N5O13P3 + D-fructose_C6H12O6 → H+_p+1 + ADP_C10H15N5O10P2 + D-fructose 6-phosphate_C6H11O9P | cytosol | - | COBRAProtein414 [YALI1B29133g] | -
R70: 6-phosphofructo-2-kinase | ATP_C10H16N5O13P3 + D-fructose 6-phosphate_C6H11O9P → H+_p+1 + ADP_C10H15N5O10P2 + beta-D-fructose 2,6-bisphosphate_C6H10O12P2 | cytosol | 2.7.1.105 | COBRAProtein68 [YALI1F35542g] or COBRAProtein67 [YALI1D26610g] | -
R311: fructose-2,6-bisphosphate 2-phosphatase | H2O_H2O + beta-D-fructose 2,6-bisphosphate_C6H10O12P2 → phosphate_H3O4P + D-fructose 6-phosphate_C6H11O9P | cytosol | 3.1.3.46 | COBRAProtein349 [YALI1E20885g] | -
R541: mannose-6-phosphate isomerase | D-mannose 6-phosphate_C6H13O9P ⇌ D-fructose 6-phosphate_C6H11O9P | cytosol | 5.3.1.8 | COBRAProtein487 [YALI1B23834g] | -
R388: hexokinase (D-mannose:ATP) | ATP_C10H16N5O13P3 + D-mannose_C6H12O6 → H+_p+1 + ADP_C10H15N5O10P2 + D-mannose 6-phosphate_C6H13O9P | cytosol | 2.7.1.1 | COBRAProtein414 [YALI1B29133g] | -
R644: phosphomannomutase | D-mannose 1-phosphate_C6H13O9P ⇌ D-mannose 6-phosphate_C6H13O9P | cytosol | 5.4.2.8 | COBRAProtein568 [YALI1D16290g] | -
R513: L-sorbitol dehydrogenase (L-sorbose-producing) | NAD_C21H27N7O14P2 + L-glucitol_C6H14O6 → H+_p+1 + NADH_C21H29N7O14P2 + L-sorbose_C6H12O6 | cytosol | 1.1.1.289 | COBRAProtein140 [YALI1E15452g] | -
R2010: Dihydroxyacetone kinase | ATP_C10H16N5O13P3 + Dihydroxy-Acetone → H+_p+1 + ADP_C10H15N5O10P2 + dihydroxyacetone phosphate_C3H5O6P | cytosol | - | - | -

Genes: COBRAProtein68, COBRAProtein67, COBRAProtein267, COBRAProtein140, COBRAProtein349, COBRAProtein414, COBRAProtein485, COBRAProtein486, COBRAProtein487, COBRAProtein568, COBRAProtein951